One subsystem of Model Exported from COBRA Toolbox (emilpaulitz/PCM), a genome-scale metabolic model of an organism or community that the file does not name: 13 reactions and 2 genes.

1. phylloquinone:oxidized-dithiothreitol oxidoreductase, EC 1.17.4.4
   Dithiothreitol + Vitamin K1 epoxide + 0.44804 prot_standard -> H2O, water + Oxidized dithiothreitol + Phylloquinone  (chloroplast)
   KEGG R03511; MetaNetX MNXR108218

2. 1,4-dihydroxy-2-naphthoyl-CoA hydrolase, EC 3.1.2.28
   H2O, water + 1,4-Dihydroxy-2-naphthoyl-CoA + 0.44804 prot_standard -> 4 H+, proton + 1,4-Dihydroxy-2-naphthoate + CoA  (chloroplast)
   Rhea 26309, 26310; KEGG R07262; MetaNetX MNXR159798

3. O-succinylbenzoate:CoA ligase (AMP-forming), EC 6.2.1.26
   Adenosine 5-triphosphate + 3 H+, proton + 2-Succinylbenzoate + CoA + 6.56457 prot_Q8VYJ1 -> Adenosine 5-monophosphate + Diphosphate, Pyrophosphate + 2-Succinylbenzoyl-CoA  (chloroplast)
   Genes: At1g30520
   Rhea 17009, 17010; KEGG R04030; MetaNetX MNXR146487
   Note: Imported from aragem model, gpr from Uniprot

4. 4-(2-carboxyphenyl)-4-oxobutanoyl-CoA dehydratase (cyclizing), EC 4.1.3.36
   2-Succinylbenzoyl-CoA + 0.44804 prot_standard -> H2O, water + 1,4-Dihydroxy-2-naphthoyl-CoA  (chloroplast)
   Rhea 26562, 26563; KEGG R07263; MetaNetX MNXR110946
   Note: Evidence and GPR from Uniprot or BRENDA

5. (reversible)
   2 H2O, water + 2 2-Carboxy-1,4-naphthoquinone + 0.44804 prot_standard -> O2, oxygen + 2 1,4-Dihydroxy-2-naphthoate  (chloroplast)
   KEGG R12254; MetaNetX MNXR163736
   Note: Modified to account for stoichiometry; Mechanism unknown

6. peptidyl-glutamate 4-carboxylase (2-methyl-3-phytyl-1,4-naphthoquinone-epoxidizing), EC 4.1.1.90
   O2, oxygen + Phylloquinol + Gla protein precursor + CO2, carbon dioxide + 0.44804 prot_standard -> H2O, water + Vitamin K1 epoxide + Gla protein  (chloroplast)
   KEGG R05144; MetaNetX MNXR109351

7. recycling of Gla protein precursor; mechanism unknown; required for phylloquinone biosynthesis
   Gla protein + 0.44804 prot_standard -> Gla protein precursor + CO2, carbon dioxide  (chloroplast)

8. R12254
   O2, oxygen + 2 1,4-Dihydroxy-2-naphthoate + 0.44804 prot_standard -> 2 H2O, water + 2 2-Carboxy-1,4-naphthoquinone  (chloroplast)
   KEGG R12254; MetaNetX MNXR163736
   Note: Modified to account for stoichiometry; Mechanism unknown

9. 1,4-dihydroxy-2-naphthoyl-CoA hydrolase (reversible), EC 3.1.2.28
   4 H+, proton + 1,4-Dihydroxy-2-naphthoate + CoA + 0.44804 prot_standard -> H2O, water + 1,4-Dihydroxy-2-naphthoyl-CoA  (chloroplast)
   Rhea 26309, 26310; KEGG R07262; MetaNetX MNXR159798

10. 2-succinyl-5-enolpyruvyl-6-hydroxy-3-cyclohexene-1-carboxylate synthase, EC 2.2.1.9
   alpha-Ketoglutarate, 2-Oxoglutarate + 2 H+, proton + Isochorismate + 1056.57 prot_Q15KI9 -> 2-Succinyl-5-enolpyruvyl-6-hydroxy-3-cyclohexene-1-carboxylate + CO2, carbon dioxide  (chloroplast)
   Genes: At1g68890/At1g68900
   Rhea 25593, 25594; KEGG R08165; MetaNetX MNXR146404
   Note: Imported from aragem model, gpr from Uniprot

11. 2-succinyl-6-hydroxy-2,4-cyclohexadiene-1-carboxylate synthase, EC 4.2.99.20
   2-Succinyl-5-enolpyruvyl-6-hydroxy-3-cyclohexene-1-carboxylate + 0.316337 prot_Q15KI9 -> Pyruvate + H+, proton + (1R,6R)-6-Hydroxy-2-succinylcyclohexa-2,4-diene-1-carboxylate  (chloroplast)
   Genes: At1g68890/At1g68900
   Rhea 25597, 25598; KEGG R08166; MetaNetX MNXR150168
   Note: Imported from aragem model, gpr from Uniprot

12. dithiothreitol reductase; mechanism unknown; required forphylloquinone biosynthesis
   NADPH + H+, proton + Oxidized dithiothreitol + 0.44804 prot_standard -> NADP+ + Dithiothreitol  (chloroplast)

13. (1R,6R)-6-hydroxy-2-succinylcyclohexa-2,4-diene-1-carboxylate hydrolyase (2-succinylbenzoate-forming), EC 4.2.1.113
   (1R,6R)-6-Hydroxy-2-succinylcyclohexa-2,4-diene-1-carboxylate + 0.433019 prot_Q15KI9 -> H2O, water + 2-Succinylbenzoate  (chloroplast)
   Genes: At1g68890/At1g68900
   Rhea 10196, 10197; KEGG R04031; MetaNetX MNXR148517
   Note: Imported from aragem model, gpr from Uniprot

Subsystem: Phylloquinone biosynthesis